One subsystem of Megasphaera genomosp type 2 (ModelSEED/AGORA2_models), a genome-scale metabolic model of an organism or community that the file does not name: 77 reactions and 104 genes.
The model file names no subsystems; reactions are grouped by the subsystem or pathway that their identifiers have in BiGG, VMH, KEGG or MetaCyc, so a group may be only a fragment of its pathway.

- ATP + H2O → ADP + H+ + phosphate in the cytoplasm. Demand for ATP, Cytosolic, no gene assigned.
- → DNA replication in the cytoplasm. DNA replication, encoded by CAL30_RS00325 and CAL30_RS06510 and CAL30_RS05400 and CAL30_RS03820 and CAL30_RS04720 and CAL30_RS06145 and CAL30_RS03550 and CAL30_RS06070 and CAL30_RS05085 and CAL30_RS00410 and CAL30_RS06075 and CAL30_RS06100 and CAL30_RS06550 and CAL30_RS00615 and (CAL30_RS05000 or CAL30_RS02835) and CAL30_RS04725 and CAL30_RS01960 and CAL30_RS03825.
- → Protein biosynthesis in the cytoplasm. Protein biosynthesis, encoded by CAL30_RS06570 and CAL30_RS04785 and CAL30_RS06795 and CAL30_RS04220 and CAL30_RS03545 and CAL30_RS05635 and CAL30_RS04710 and CAL30_RS01625 and CAL30_RS04385 and CAL30_RS00045 and CAL30_RS05570 and CAL30_RS04300 and CAL30_RS05645 and CAL30_RS06330 and CAL30_RS01740 and CAL30_RS05695 and CAL30_RS06065 and CAL30_RS05675 and CAL30_RS01400 and CAL30_RS04255 and CAL30_RS00220 and CAL30_RS05660 and CAL30_RS06325 and CAL30_RS07385 and CAL30_RS00215 and CAL30_RS04965 and CAL30_RS04380 and CAL30_RS05685 and CAL30_RS05680 and CAL30_RS05720 and CAL30_RS05620 and CAL30_RS02560 and CAL30_RS06335 and CAL30_RS06950 and CAL30_RS05640 and CAL30_RS05650 and CAL30_RS01660 and CAL30_RS02710 and CAL30_RS05715 and CAL30_RS02230 and CAL30_RS05655 and CAL30_RS04215 and CAL30_RS04665 and CAL30_RS00975 and CAL30_RS05560 and CAL30_RS05665 and CAL30_RS05670 and CAL30_RS05565 and CAL30_RS05550 and CAL30_RS01975 and CAL30_RS05600 and CAL30_RS04705 and CAL30_RS05595 and CAL30_RS04685 and CAL30_RS03555 and CAL30_RS02555 and CAL30_RS04780 and CAL30_RS05615 and CAL30_RS02185 and CAL30_RS05625 and CAL30_RS05610 and CAL30_RS06670 and CAL30_RS04335 and CAL30_RS04060 and CAL30_RS05740 and CAL30_RS02750 and CAL30_RS04950 and CAL30_RS05690 and CAL30_RS06305 and CAL30_RS01665 and CAL30_RS05630 and CAL30_RS04715 and CAL30_RS05605 and CAL30_RS07375 and CAL30_RS03915.
- → RNA transcription in the cytoplasm. RNA transcription, encoded by CAL30_RS04025 and CAL30_RS06060 and CAL30_RS01955 and CAL30_RS05735 and CAL30_RS05555 and CAL30_RS05730 and CAL30_RS01030 and CAL30_RS04415 and CAL30_RS06775 and CAL30_RS02820.
Boundary reactions, cytoplasm, leaves the system: 4-Hydroxy-benzyl alcohol; 5-deoxyribose; Biotin; KDO(2)-lipid IV(A) with laurate.
Boundary reactions, extracellular, both ways: 4-hydroxybenzoate; Acetate; Acetaldehyde; L-alanine; L-arginine; L-asparagine; Biotin; calcium(2+); Cob(I)alamin; Cadmium; Chloride; Carbon dioxide; Co2+; chromate; Cu2+; L-cysteine; laurate; Ethanol; Fe2+; Fe3+; Folate; Formate; D-gluconate; L-glutamine; L-glutamate; Glycine; Glycerol; Reduced glutathione; proton; Water; Hg2+; L-histidine; Hypoxanthine; L-isoleucine; potassium; L-lactate; L-leucine; L-lysine; D-Methionine; L-methionine; L-methionine-R-sulfoxide; L-Methionine Sulfoxide; magnesium; Mn2+; Sodium; Ammonium; O2; octadecanoate (n-C18:0); Ornithine; Lead; L-phenylalanine; Protoheme; hydrogenphosphate; Diphosphate; Putrescine; Pyridoxal; Riboflavin; L-serine; Siroheme; sulfate; Spermidine; Succinate; L-tryptophan; tetradecanoate (n-C14:0); L-tyrosine; uracil; L-valine; Zinc.
Boundary reactions, cytoplasm, both ways: Produced biomass.

Subsystem: Exchange/demand reaction